Alcanivorax-pacificus (paromita98/RECONSTRUCTION-OF-GENOME-SCALE-METABOLIC-MODEL): Salmonella enterica serotype O:54 O antigen biosynthesis
Organism: Isoalcanivorax pacificus
3 reactions and 1 gene.

1. UDP-N-acetyl-D-glucosamine 2-epimerase, EC 5.1.3.14
   H2O + UDP-N-acetylglucosamine → UDP + N-Acetyl-D-mannosamine  (cytosol)
   Genes: NZ_CP004387_1_2355329_2354223

2. UDP-N-acetyl-D-glucosamine 2-epimerase, EC 5.1.3.14
   UDP-N-acetylglucosamine ⇌ UDP-N-acetyl-D-mannosamine  (cytosol)
   Genes: NZ_CP004387_1_2355329_2354223

3. N-acetyl-D-mannosamine N-acetylmannosaminohydrolase, EC 5.1.3.14
   H2O + UDP-N-acetyl-D-mannosamine → UDP + N-Acetyl-D-mannosamine  (cytosol)
   Genes: NZ_CP004387_1_2355329_2354223